De Novo Triacylglycerol Biosynthesis TG(20:3(5Z,8Z,11Z)/24:1(15Z)/20:4(8Z,11Z,14Z,17Z)) (SMP0023215, PW024090)

Organism: Homo sapiens
Category: Metabolic

Summary:
A triglyceride (TG, triacylglycerol, TAG, or triacylglyceride) is an ester derived from glycerol and three fatty acids. Triglycerides are the main constituents of body fat in humans and other animals, as well as vegetable fat. They are also present in the blood to enable the bidirectional transference of adipose fat and blood glucose from the liver, and are a major component of human skin oils. (Wikipedia) De novo biosynthesis of triglycerides is also known as the phosphatidic acid pathway, and it is mainly associated with the liver and adipose tissue. All membrane-localized enzymes are coloured dark green in the image. First, dihydroxyacetone phosphate (or glycerone phosphate) from glycolysis is used by the cytosolic enzyme glycerol-3-phosphate dehydrogenase [NAD(+)] to synthesize sn-glycerol 3-phosphate. Second, the mitochondrial outer membrane enzyme glycerol-3-phosphate acyltransferase esterifies an acyl-group to the sn-1 position of sn-glycerol 3-phosphate to form 1-acyl-sn-glycerol 3-phosphate (lysophosphatidic acid or LPA). The next three steps are localized to the endoplasmic reticulum membrane. The enzyme 1-acyl-sn-glycerol-3-phosphate acyltransferase converts LPA into phosphatidic acid (1,2-diacyl-sn-glycerol 3-phosphate) by esterifying an acyl-group to the sn-2 position of the glycerol backbone. Next, magnesium-dependent phosphatidate phosphatase catalyzes the conversion of phosphatidic acid into diacylglycerol. Last, the enzyme diacylglycerol O-acyltransferase synthesizes triacylglycerol from diacylglycerol and a fatty acyl-CoA.

Proteins:
Glycerol-3-phosphate acyltransferase 1, mitochondrial (GPAM, Q9HCL2); Glycerol-3-phosphate dehydrogenase [NAD(+)], cytoplasmic (GPD1, P21695); 1-acyl-sn-glycerol-3-phosphate acyltransferase alpha (AGPAT1, Q99943); Diacylglycerol O-acyltransferase 1 (DGAT1, O75907); Phosphatidate phosphatase LPIN1 (LPIN1, Q14693)

Metabolites:
Coenzyme A; DG(20:3(5Z,8Z,11Z)/24:1(15Z)/0:0); Dihydroxyacetone phosphate; Eicosatetraenoyl-CoA; Glycerol 3-phosphate; Hydrogen Ion; LPA(20:3(5Z,8Z,11Z)/0:0); Meadoyl-CoA; NAD; NADH; Nervonoyl-CoA; PA(20:3(5Z,8Z,11Z)/24:1(15Z)); Phosphate; TG(20:3(5Z,8Z,11Z)/24:1(15Z)/20:4(8Z,11Z,14Z,17Z)); Water

Reactions and transport:
1. NADH + Dihydroxyacetone phosphate + Hydrogen Ion => NAD + Glycerol 3-phosphate; catalyst: Glycerol-3-phosphate dehydrogenase [NAD(+)], cytoplasmic (GPD1)
2. Meadoyl-CoA + Glycerol 3-phosphate => Coenzyme A + LPA(20:3(5Z,8Z,11Z)/0:0); catalyst: Glycerol-3-phosphate acyltransferase 1, mitochondrial (GPAM)
3. Nervonoyl-CoA + LPA(20:3(5Z,8Z,11Z)/0:0) => Coenzyme A + PA(20:3(5Z,8Z,11Z)/24:1(15Z)); catalyst: 1-acyl-sn-glycerol-3-phosphate acyltransferase alpha (AGPAT1)
4. PA(20:3(5Z,8Z,11Z)/24:1(15Z)) + Water => DG(20:3(5Z,8Z,11Z)/24:1(15Z)/0:0) + Phosphate; catalyst: Phosphatidate phosphatase LPIN1 (LPIN1)
5. DG(20:3(5Z,8Z,11Z)/24:1(15Z)/0:0) + Eicosatetraenoyl-CoA => Coenzyme A + TG(20:3(5Z,8Z,11Z)/24:1(15Z)/20:4(8Z,11Z,14Z,17Z)); catalyst: Diacylglycerol O-acyltransferase 1 (DGAT1)

Linked pathways:
Glycolysis via Dihydroxyacetone phosphate

References:
PMID 18238778, PMID 21873652, PMID 16214399, PMID 8944226, PMID 24549054, PMID 7772607, PMID 14702039, PMID 17974005